iNaus (maureencarey/paradigm): Methionine Metabolism
Organism: an organism or community that the file does not name
5 reactions.
The model file names no subsystems; reactions are grouped by the subsystem or pathway that their identifiers have in BiGG, VMH, KEGG or MetaCyc, so a group may be only a fragment of its pathway.

reaction | equation | compartment | EC | gene rule | PMID
METAT: Methionine adenosyltransferase | ATP + H2O + L-Methionine -> S-Adenosyl-L-methionine + Phosphate + Diphosphate | cytoplasm | 2.5.1.6 | - | -
DIPS: Diphthine synthase | S-Adenosyl-L-methionine + 2 3 Carboxy 3 aminopropyl L histidine -> S-Adenosyl-L-homocysteine + 2 3 Carboxy 3 methylammonio propyl L histidine + H+ | cytoplasm | 2.1.1.98 | - | -
AHCi: Adenosylhomocysteinase | S-Adenosyl-L-homocysteine + H2O -> Adenosine + L-Homocysteine | cytoplasm | 3.3.1.1 | - | -
SHSL2: O succinylhomoserine lyase  H2S | Hydrogen sulfide + O-Succinyl-L-homoserine -> L-Homocysteine + Succinate | cytoplasm | 2.5.1.-, 2.5.1.48 | - | -
MATmc: Methionine adenosyltransferase, mitochondria | ATP + H2O + L-Methionine -> S-Adenosyl-L-methionine + H+ + Phosphate + Diphosphate | cytoplasm | 2.5.1.6 | - | -